Reactions with no subsystem in Staphylococcus aureus M0306
Subsystem of AGORA2 Staphylococcus aureus M0306, a genome-scale metabolic model of Staphylococcus aureus M0306, version 2.01. It holds 13 reactions and 19 genes.

- ADP [cytosol] + 4 H+ [extracellular space] + phosphate [cytosol] => ATP [cytosol] + H2O [cytosol] + 3 H+ [cytosol]. ATP synthase (four protons for one ATP) (EC 3.6.3.14), encoded by unknown gene and UGQ_RS14410 and unknown genes and UGQ_RS14405 and UGQ_RS14420 and UGQ_RS14425 and UGQ_RS14415.
- 2 H+ [cytosol] + 0.5 O2 [cytosol] + Ubiquinol-8 [cytosol] => H2O [cytosol] + 2 H+ [extracellular space] + Ubiquinone-8 [cytosol]. cytochrome oxidase bd (ubiquinol-8: 2 protons) (EC 1.10.3.14), encoded by 1158521.3.1060.peg or 1158521.3.1061.peg.
- Hydrogen [cytosol] + 2 H+ [cytosol] + Ubiquinone-8 [cytosol] => 2 H+ [extracellular space] + Ubiquinol-8 [cytosol]. hydrogenase (ubiquinone-8: 2 protons) (EC 1.12.99.6), encoded by unknown genes and UGQ_RS09355 and unknown genes.
- H+ + NADH + Ubiquinone-8 => NAD+ + Ubiquinol-8 in the cytosol. NADH dehydrogenase (ubiquinone-8 ) (EC 1.6.5.3), encoded by (UGQ_RS08330 or UGQ_RS08315) or UGQ_RS05925.
- 2 H+ [cytosol] + Nitrate [cytosol] + Ubiquinol-8 [cytosol] => H2O [cytosol] + 2 H+ [extracellular space] + Nitrite [cytosol] + Ubiquinone-8 [cytosol]. Nitrate reductase (Ubiquinol-8) (EC 1.7.99.4), encoded by 1158521.3.2347_3.peg or 1158521.3.2348_4.peg or 1158521.3.2349_2.peg or 1158521.3.2350_1.peg.
- 4 H+ [cytosol] + Menaquinol 8 [cytosol] + 0.5 O2 [cytosol] => H2O [cytosol] + 4 H+ [extracellular space] + Menaquinone 8 [cytosol]. Cytochrome oxidase, proton pump (Menaquinol) (EC 1.10.3.12), encoded by 1158521.3.1032_10.peg or 1158521.3.1033_9.peg or 1158521.3.1034_11.peg or 1158521.3.1035_12.peg.
- H+ + Menaquinone 8 + NADH => Menaquinol 8 + NAD+ in the cytosol. NADH dehydrogenase (menaquinone-8 & 0 protons) (EC 1.6.5.3), encoded by (UGQ_RS08315 or UGQ_RS08330) or UGQ_RS05925.
- 2 H+ [cytosol] + Menaquinol 8 [cytosol] + 0.5 O2 [cytosol] => H2O [cytosol] + 2 H+ [extracellular space] + Menaquinone 8 [cytosol]. cytochrome oxidase bd (menaquinol-8: 2 protons) (EC 1.10.3.12), encoded by 1158521.3.1060.peg or 1158521.3.1061.peg.
- 0.0079397 10-Formyltetrahydrofolate + 0.0079397 2-Demethylmenaquinone 8 + 0.0079397 5-Methyltetrahydrofolate + 0.0079397 acyl carrier protein + 0.0018061 Peptidoglycan polymer (n subunits) + 0.0079397 Adenosylcobalamin + 0.0018061 Anteisoheptadecanoyllipoteichoic acid (n=24), linked, unsubstituted + 0.0018061 Anteisoheptadecanoyllipoteichoic acid (n=24), linked, N-acetyl-D-glucosamine + 0.0018061 Anteisoheptadecanoyllipoteichoic acid (n=24), linked, D-alanine substituted + 0.0018061 Anteisoheptadecanoyllipoteichoic acid (n=24), linked, glucose substituted + 0.26756 L-alanine + 0.0079397 S-Adenosyl-L-methionine + 0.1934 L-arginine + 0.14833 L-asparagine + 0.14833 L-aspartate + 41.2914 ATP + 0.0079397 calcium(2+) + 0.0079397 Chloride + 0.0085871 cardiolipin (tetraoctadecanoyl, n-C18:0) + 0.0085871 cardiolipin (14-methyl-hexadecanoyl, anteiso-C17) + 0.0085871 cardiolipin (15-methyl-hexadecanoyl, iso-C17) + 0.0079397 CoA + 0.0079397 Co2+ + 0.026124 CTP + 0.0079397 Cu2+ + 0.056954 L-cysteine + 0.018008 dATP + 0.0088698 dCTP + 0.0088698 dGTP + DNA replication + 0.018008 dTTP + 0.0079397 FAD + 0.0079397 Fe2+ + 0.0079397 Fe3+ + 0.261 L-glutamine + 0.261 L-glutamate + 0.40933 Glycine + 0.0018061 glycerol teichoic acid (n=45), linked, unsubstituted + 0.0018061 glycerol teichoic acid (n=45), linked, D-ala substituted + 0.0018061 glycerol teichoic acid (n=45), linked, glucose substituted + 0.0079397 Reduced glutathione + 0.042403 GTP + 41.257 H+ + 0.081948 L-histidine + 0.0018061 Isoheptadecanoyllipoteichoic acid (n=24), linked, unsubstituted + 0.0018061 Isoheptadecanoyllipoteichoic acid (n=24), linked, N-acetyl-D-glucosamine + 0.0018061 Isoheptadecanoyllipoteichoic acid (n=24), linked, D-alanine substituted + 0.0018061 Isoheptadecanoyllipoteichoic acid (n=24), linked, glucose substituted + 0.27043 L-isoleucine + 0.0079397 potassium + 0.34746 L-leucine + 0.3237 L-lysine + 0.1135 L-methionine + 0.0079397 magnesium + 0.0079397 Mn2+ + 0.0079397 Menaquinone 8 + 0.0079397 NAD+ + 0.0079397 NADP+ + 0.0085871 phosphatidylethanolamine (dioctadecanoyl, n-C18:0) + 0.0085871 Phosphatidylethanolamine (14-methyl-hexadecanoyl, anteiso-C17) + 0.0085871 Phosphatidylethanolamine (15-methyl-hexadecanoyl, iso-C17) + 0.0085871 Phosphatidylglycerol (dioctadecanoyl, n-C18:0) + 0.0085871 Phosphatidylglycerol (14-methyl-hexadecanoyl, anteiso-C17) + 0.0085871 Phosphatidylglycerol (15-methyl-hexadecanoyl, iso-C17) + 0.17619 L-phenylalanine + 0.0079397 Protoheme + 0.16103 L-proline + Protein biosynthesis + 0.0079397 Putrescine + 0.0079397 Pyridoxal 5-phosphate + 0.0079397 Ubiquinone-8 + 0.0079397 Riboflavin + RNA transcription + 0.21675 L-serine + 0.0079397 Siroheme + 0.0079397 sulfate + 0.0079397 Spermidine + 0.0018061 Stearoyllipoteichoic acid (n=24), linked, unsubstituted + 0.0018061 Stearoyllipoteichoic acid (n=24), linked, N-acetyl-D-glucosamine + 0.0018061 Stearoyllipoteichoic acid (n=24), linked, D-alanine substituted + 0.0018061 Stearoyllipoteichoic acid (n=24), linked, glucose substituted + 0.0018061 minor teichoic acid (acetylgalactosamine glucose phosphate, n=30) + 0.001806 teichuronic acid (GlcA + GalNac, 45 repeating unit) + 0.0079397 5,6,7,8-Tetrahydrofolate + 0.0079397 Thiamine diphosphate + 0.18684 L-threonine + 0.054496 L-tryptophan + 0.11104 L-tyrosine + 0.0018061 Undecaprenyl diphosphate + 0.001806 UDP-D-glucuronate + 0.028225 UTP + 0.30772 L-valine + 0.0079397 Zinc => 0.0072242 Peptidoglycan polymer (n-1 subunits) + 41.257 ADP + 0.0079397 apoprotein + Produced biomass + 0.0079397 Cobinamide + 0.0079397 5,6-Dimethylbenzimidazole + 45.354 H2O + 41.2491 phosphate + 0.1849 Diphosphate in the cytosol. bio1, no gene assigned.
- 2 H+ [cytosol] + Menaquinol 8 [cytosol] + Nitrate [cytosol] => H2O [cytosol] + 2 H+ [extracellular space] + Menaquinone 8 [cytosol] + Nitrite [cytosol]. Nitrate reductase (Menaquinol-8) (EC 1.7.99.4), encoded by 1158521.3.2347_3.peg or 1158521.3.2348_4.peg or 1158521.3.2349_2.peg or 1158521.3.2350_1.peg.
- H+ + Menaquinol 8 + Trimethylamine N-oxide => H2O + Menaquinone 8 + trimethylamine in the cytosol. Trimethylamine N-oxide reductase (menaquinol 8) (EC 1.6.6.9), no gene assigned.
- 2-Demethylmenaquinone 8 + H+ + NADH => 2-Demethylmenaquinol 8 + NAD+ in the cytosol. NADH dehydrogenase (demethylmenaquinone-8 & 0 protons) (EC 1.6.5.3), encoded by (UGQ_RS08315 or UGQ_RS08330) or UGQ_RS05925.
- 2-Demethylmenaquinol 8 + H+ + Trimethylamine N-oxide => 2-Demethylmenaquinone 8 + H2O + trimethylamine in the cytosol. Trimethylamine N-oxide reductase (demethylmenaquinol 8) (EC 1.6.6.9), no gene assigned.